16bestgem Phaeodactylum tricornutum: 1,3-propanediol biosynthesis (engineered)
Organism: Phaeodactylum tricornutum
5 reactions and 31 genes.

- D-glucopyranose + ATP → D-glucopyranose 6-phosphate + ADP + H+ in the cytosol. glucokinase, encoded by (PHATRDRAFT_30262) or (PHATRDRAFT_48774) or (PHATRDRAFT_48173) or (PHATRDRAFT_35002).
- α-D-glucose 6-phosphate ⇌ β-D-fructofuranose 6-phosphate in the cytosol. beta-D-Glucose 6-phosphate ketol-isomerase, encoded by (PHATRDRAFT_53878 and PHATRDRAFT_5857) or (PHATRDRAFT_13779) or (PHATRDRAFT_23924 and PHATRDRAFT_56512) or (PHATRDRAFT_23924) or (PHATRDRAFT_56512) or (PHATRDRAFT_23924 and PHATRDRAFT_53878 and PHATRDRAFT_5857 and PHATRDRAFT_56512) or (PHATRDRAFT_5857) or (PHATRDRAFT_53878) or (PHATRDRAFT_50118).
- ATP + β-D-fructofuranose 6-phosphate → H+ + ADP + β-D-fructofuranose 1,6-bisphosphate in the cytosol. phosphofructokinase, encoded by (PHATRDRAFT_47690 and PHATRDRAFT_51286 and PHATRDRAFT_50424) or (PHATRDRAFT_55126) or (PHATRDRAFT_44297) or (PHATRDRAFT_51286 and PHATRDRAFT_50424) or (PHATRDRAFT_47690).
- β-D-fructofuranose 1,6-bisphosphate ⇌ D-glyceraldehyde 3-phosphate + glycerone phosphate in the cytosol. fructose-bisphosphate aldolase, encoded by (PHATRDRAFT_51073) or (PHATRDRAFT_29014) or (PHATRDRAFT_56481) or (PHATRDRAFT_51289) or (PHATRDRAFT_42484) or (PHATRDRAFT_48170 and PHATRDRAFT_25974) or (PHATRDRAFT_42447) or (PHATRDRAFT_bd825 and PHATRDRAFT_bd375) or (PHATRDRAFT_22993) or (PHATRDRAFT_bd375 and PHATRDRAFT_29014 and PHATRDRAFT_bd825 and PHATRDRAFT_22993) or (PHATR_13235).
- glycerone phosphate + NADH + H+ → NAD+ + sn-glycerol 3-phosphate in the cytosol. sn-Glycerol-3-phosphate:NAD+ 2-oxidoreductase, encoded by (PHATRDRAFT_8975) or (PHATR_36821) or (PHATRDRAFT_43033) or (PHATRDRAFT_bd1880) or (PHATRDRAFT_bd1880 and PHATRDRAFT_8975).

Genes: PHATRDRAFT_8975, PHATR_36821, PHATRDRAFT_43033, PHATRDRAFT_bd1880, PHATRDRAFT_47690, PHATRDRAFT_51286, PHATRDRAFT_50424, PHATRDRAFT_55126, PHATRDRAFT_44297, PHATRDRAFT_51073, PHATRDRAFT_29014, PHATRDRAFT_56481, PHATRDRAFT_51289, PHATRDRAFT_42484, PHATRDRAFT_48170, PHATRDRAFT_25974, PHATRDRAFT_42447, PHATRDRAFT_bd825, PHATRDRAFT_bd375, PHATRDRAFT_22993, PHATR_13235, PHATRDRAFT_30262, PHATRDRAFT_48774, PHATRDRAFT_48173, PHATRDRAFT_35002, PHATRDRAFT_53878, PHATRDRAFT_5857, PHATRDRAFT_13779, PHATRDRAFT_23924, PHATRDRAFT_56512, PHATRDRAFT_50118